metacyc_16_0_correct_with_REVERSE (sthiele/pyasp): divinyl ether biosynthesis I
Organism: an organism or community that the file does not name
4 reactions.
The model file names no subsystems; reactions are grouped by the subsystem or pathway that their identifiers have in BiGG, VMH, KEGG or MetaCyc, so a group may be only a fragment of its pathway.

- linoleate: C18H31O2 + oxygen: O2 -> (9S,10E,12Z)-9-hydroperoxy-10,12-octadecadienoate: C18H31O4 in the CCO-CYTOSOL. Linoleate:oxygen 9-oxidoreductase, no gene assigned.
- (9S,10E,12Z)-9-hydroperoxy-10,12-octadecadienoate: C18H31O4 -> colneleate: C18H29O3 + H2O: H2O in the CCO-CYTOSOL. (8E)-9-[(1E,3E)-nona-1,3-dien-1-yloxy]non-8-enoate synthase, no gene assigned.
- alpha-linolenate: C18H29O2 + oxygen: O2 -> (9S,10E,12Z,15Z)-9-hydroperoxy-10,12,15-octadecadienoate: C18H29O4 in the CCO-CYTOSOL. rxn07654, no gene assigned.
- (9S,10E,12Z,15Z)-9-hydroperoxy-10,12,15-octadecadienoate: C18H29O4 -> colnelenate: C18H27O3 + H2O: H2O in the CCO-CYTOSOL. rxn07657, no gene assigned.